A KEGG organism pathway
Organism: Pseudomonas aeruginosa PAO581 (Prokaryotes > Bacteria > other Gammaproteobacteria > Pseudomonas)
Projected from a reference pathway through KEGG orthologs, so not all of it need apply to this organism.

[Reaction sequence 1]
Step 1: D-Fructose 6-phosphate + D-Glyceraldehyde 3-phosphate <=> D-Erythrose 4-phosphate + D-Xylulose 5-phosphate (R01067, EC 2.2.1.1). Catalysed by transketolase: tkt (M801_561).
Step 2: D-Erythrose 4-phosphate + D-Fructose 6-phosphate <=> Sedoheptulose 7-phosphate + D-Glyceraldehyde 3-phosphate. Sedoheptulose 7-phosphate + D-Glyceraldehyde 3-phosphate <=> D-Erythrose 4-phosphate + D-Fructose 6-phosphate (R08575, EC 2.2.1.2). Catalysed by transaldolase: tal (M801_2761).
Step 3: Sedoheptulose 7-phosphate + D-Glyceraldehyde 3-phosphate <=> D-Ribose 5-phosphate + D-Xylulose 5-phosphate (R01641, EC 2.2.1.1). Catalysed by transketolase: tkt.
Step 4: D-Xylulose 5-phosphate <=> D-Ribulose 5-phosphate. D-Ribulose 5-phosphate <=> D-Xylulose 5-phosphate (R01529, EC 5.1.3.1). Catalysed by ribulose-phosphate 3-epimerase: rpe (M801_622).
Step 5: D-Ribulose 5-phosphate <=> D-Ribose 5-phosphate. D-Ribose 5-phosphate <=> D-Ribulose 5-phosphate (R01056, EC 5.3.1.6). Catalysed by ribose 5-phosphate isomerase A: rpiA (M801_338).

[Reaction sequence 2]
Step 1: beta-D-Glucose 6-phosphate => D-Glucono-1,5-lactone 6-phosphate. beta-D-Glucose 6-phosphate + NADP+ <=> D-Glucono-1,5-lactone 6-phosphate + NADPH + H+ (R02736, EC 1.1.1.363, 1.1.1.49). Catalysed by glucose-6-phosphate 1-dehydrogenase: zwf (M801_5491), zwf (M801_3159).
Step 2: D-Glucono-1,5-lactone 6-phosphate => 6-Phospho-D-gluconate. D-Glucono-1,5-lactone 6-phosphate + H2O <=> 6-Phospho-D-gluconate (R02035, EC 3.1.1.31). Catalysed by 6-phosphogluconolactonase: pgl (M801_3158); 6-phosphogluconolactonase: M801_4202.
Step 3: 6-Phospho-D-gluconate => 2-Dehydro-3-deoxy-6-phospho-D-gluconate. 6-Phospho-D-gluconate <=> 2-Dehydro-3-deoxy-6-phospho-D-gluconate + H2O (R02036, EC 4.2.1.12). Catalysed by phosphogluconate dehydratase: edd (M801_3170).
Step 4: 2-Dehydro-3-deoxy-6-phospho-D-gluconate <=> D-Glyceraldehyde 3-phosphate + Pyruvate (R05605, EC 4.1.2.14). Catalysed by 2-dehydro-3-deoxyphosphogluconate aldolase / (4S)-4-hydroxy-2-oxoglutarate aldolase: eda (M801_3105), eda (M801_3157).

[Reaction sequence 3 (genes listed for only part of it)]
Step 1: beta-D-Glucose 6-phosphate => D-Glucono-1,5-lactone 6-phosphate. Reaction R02736 (zwf), as in step 1 of reaction sequence 2. Alternatively: beta-D-Glucose 6-phosphate + NAD+ <=> D-Glucono-1,5-lactone 6-phosphate + NADH + H+ (R10907, EC 1.1.1.363). Catalysed by glucose-6-phosphate 1-dehydrogenase: zwf.
Step 2: D-Glucono-1,5-lactone 6-phosphate => 6-Phospho-D-gluconate. Reaction R02035 (pgl, M801_4202), as in step 2 of reaction sequence 2.
Step 3: 6-Phospho-D-gluconate => D-Ribulose 5-phosphate. Reaction R01528 or R10221. No gene is listed for this step.
Step 4: D-Ribulose 5-phosphate <=> D-Xylulose 5-phosphate. Reaction R01529 (rpe), as in step 4 of reaction sequence 1.
Step 5: From the product of step 3: D-Ribulose 5-phosphate <=> D-Ribose 5-phosphate. Reaction R01056 (rpiA), as in step 5 of reaction sequence 1.
Step 6: D-Ribose 5-phosphate + D-Xylulose 5-phosphate <=> Sedoheptulose 7-phosphate + D-Glyceraldehyde 3-phosphate. Reaction R01641 (tkt), as in step 3 of reaction sequence 1.
Step 7: Sedoheptulose 7-phosphate + D-Glyceraldehyde 3-phosphate <=> D-Erythrose 4-phosphate + D-Fructose 6-phosphate. Reaction R08575 (tal), as in step 2 of reaction sequence 1.
Step 8: D-Erythrose 4-phosphate + D-Xylulose 5-phosphate <=> D-Fructose 6-phosphate + D-Glyceraldehyde 3-phosphate. Reaction R01067 (tkt), as in step 1 of reaction sequence 1.
Step 9: D-Fructose 6-phosphate <=> alpha-D-Glucose 6-phosphate. alpha-D-Glucose 6-phosphate <=> D-Fructose 6-phosphate (R13199, EC 5.3.1.9). Catalysed by glucose-6-phosphate isomerase: M801_4761.
Step 10: alpha-D-Glucose 6-phosphate <=> beta-D-Glucose 6-phosphate (R02739, EC 5.3.1.9). Catalysed by glucose-6-phosphate isomerase: M801_4761.

[Further reactions]
  D-Fructose 1,6-bisphosphate <=> D-Glyceraldehyde 3-phosphate. D-Fructose 1,6-bisphosphate <=> Glycerone phosphate + D-Glyceraldehyde 3-phosphate (R01068, EC 4.1.2.13). Catalysed by fructose-bisphosphate aldolase, class II: fba (M801_568).
  6-Phospho-D-gluconate => 6-Phospho-2-dehydro-D-gluconate. 6-Phospho-D-gluconate + NAD+ <=> 6-Phospho-2-dehydro-D-gluconate + NADH + H+ (R02032, EC 1.1.1.43). Catalysed by phosphogluconate 2-dehydrogenase: M801_2335.
  6-Phospho-D-gluconate => 6-Phospho-2-dehydro-D-gluconate. 6-Phospho-D-gluconate + NADP+ <=> 6-Phospho-2-dehydro-D-gluconate + NADPH + H+ (R02034, EC 1.1.1.43). Catalysed by phosphogluconate 2-dehydrogenase: M801_2335.
  D-Fructose 1,6-bisphosphate => D-Fructose 6-phosphate. D-Fructose 1,6-bisphosphate + H2O <=> D-Fructose 6-phosphate + Orthophosphate (R00762, EC 3.1.3.11). Catalysed by fructose-1,6-bisphosphatase I: M801_5148.
  alpha-D-Glucose 6-phosphate <=> beta-D-Fructose 6-phosphate (R02740, EC 5.3.1.9). Catalysed by glucose-6-phosphate isomerase: M801_4761.
  D-Gluconic acid <=> 2-Keto-D-gluconic acid. D-Gluconic acid + NADP+ <=> 2-Keto-D-gluconic acid + NADPH + H+ (R01739, EC 1.1.1.215). Catalysed by glyoxylate/hydroxypyruvate/2-ketogluconate reductase: M801_3891.
  2-Keto-D-gluconic acid => 6-Phospho-2-dehydro-D-gluconate. ATP + 2-Keto-D-gluconic acid <=> ADP + 6-Phospho-2-dehydro-D-gluconate (R02658, EC 2.7.1.13). Catalysed by dehydrogluconokinase: M801_2333.
  D-Gluconic acid => 2-Keto-D-gluconic acid. D-Gluconic acid + FAD <=> 2-Keto-D-gluconic acid + FADH2 (R01741, EC 1.1.99.3). Catalysed by gluconate 2-dehydrogenase alpha chain: M801_2337; gluconate 2-dehydrogenase gamma chain: M801_2336.
  D-Glycerate => 2-Phospho-D-glycerate. D-Glycerate + ATP <=> 2-Phospho-D-glycerate + ADP (R08572, EC 2.7.1.165). Catalysed by glycerate 2-kinase: M801_1540.
  D-Ribose <=> D-Ribose 5-phosphate. ATP + D-Ribose <=> ADP + D-Ribose 5-phosphate (R01051, EC 2.7.1.15). Catalysed by ribokinase: rbsK (M801_2011).
  alpha-D-Ribose 1-phosphate <=> D-Ribose 5-phosphate (R01057, EC 5.4.2.2). Catalysed by phosphomannomutase / phosphoglucomutase: algC (M801_5367).
  2-Amino-2-deoxy-D-gluconate => 2-Dehydro-3-deoxy-D-gluconate. 2-Amino-2-deoxy-D-gluconate <=> 2-Dehydro-3-deoxy-D-gluconate + Ammonia (R01544, EC 4.3.1.9). Catalysed by glucosaminate ammonia-lyase: trxB (M801_876).
  Deoxyribose <=> 2-Deoxy-D-ribose 5-phosphate. 2-Deoxy-D-ribose 5-phosphate + ADP <=> Deoxyribose + ATP (R02750, EC 2.7.1.15). Catalysed by ribokinase: rbsK.
  D-Glucose => D-Glucono-1,5-lactone. D-Glucose + Ubiquinone <=> D-Glucono-1,5-lactone + Ubiquinol (R06620, EC 1.1.5.2). Catalysed by quinoprotein glucose dehydrogenase: M801_2362.
  D-Ribose 1,5-bisphosphate => 5-Phospho-alpha-D-ribose 1-diphosphate. D-Ribose 1,5-bisphosphate + ATP <=> 5-Phospho-alpha-D-ribose 1-diphosphate + ADP (R06836, EC 2.7.4.23). Catalysed by ribose 1,5-bisphosphokinase: phnN (M801_3358).

The pathway described above: Pentose phosphate pathway - Pseudomonas aeruginosa PAO581
KEGG pathway paeo00030
Class: Metabolism > Carbohydrate metabolism

[Modules complete in this genome]
  Pentose phosphate pathway, non-oxidative phase, fructose-6P => ribose-5P (M00007)
  Entner-Doudoroff pathway, glucose-6P => glyceraldehyde-3P + pyruvate (M00008)
